Organism: Pseudomonas aeruginosa PAO1
Source: PAMDB

Proteins
Cardiolipin synthase (cls, PA5394); Glycerol-3-phosphate acyltransferase (plsB, PA3673); Phosphatidylserine decarboxylase proenzyme (psd, PA4957)

Metabolites
Coenzyme A; Phosphate; Dihydroxyacetone phosphate; L-Serine; Water; NADP; NADPH; Pyrophosphate; Hydrogen Ion; Cytidine triphosphate; Cytidine monophosphate; Glycerol 3-phosphate; Glycerol; Stearoyl-CoA; Ethanolamine

Pathway: phospholipid biosynthesis (CL(14:0/15:0cyclo/17:0cycw7c/14:0)